2585117.3 (emmamglass/ProbioticsAndWomensHealth): Glycolysis / Gluconeogenesis
Organism: Alistipes onderdonkii subsp. vulgaris
23 reactions and 44 genes.
The model file names no subsystems; reactions are grouped by the subsystem or pathway that their identifiers have in BiGG, VMH, KEGG or MetaCyc, so a group may be only a fragment of its pathway.
Gene identifiers with a prefix, such as aok:A3BBH6_04650, appear to be sequence matches in KEGG and can belong to other species.

1. ALCOHOL-DEHYDROG-RXN, EC 1.1.1.1, 1.1.1.71
   Ethanol + NAD <=> NADH + H+ + Acetaldehyde  (cytosol)
   Genes: aok:A3BBH6_04650 or mmp:MMP0802

2. Aldehyde Dehydrogenase, Putative (Aldh), EC 1.2.1.3, 1.2.1.5
   H2O + NAD + Acetaldehyde <=> NADH + Acetate + 2 H+  (cytosol)
   Genes: sld:T261_0279

3. Acetyl-Coa Synthetase, EC 6.2.1.1
   ATP + CoA + Acetate => PPi + AMP + Acetyl-CoA + H+  (cytosol)
   Genes: rch:RUM_09930 or aok:A3BBH6_06980

4. pyruvate synthase, EC 1.2.7.-, 1.2.7.1
   CoA + Pyruvate + 2 Oxidizedferredoxin <=> CO2 + Acetyl-CoA + H+ + 2 Reducedferredoxin  (cytosol)
   Genes: ttz:FHG85_01890 or aok:A3BBH6_28910 or aok:A3BBH6_23560 or aok:A3BBH6_23570 or aok:A3BBH6_28900 or aok:A3BBH6_22210 or bana:BARAN1_1230

5. Aldose 1-epimerase, EC 5.1.3.3
   D-Glucose <=> beta-D-Glucose  (cytosol)
   Genes: pdn:HMPREF9137_1999 or aok:A3BBH6_23230 or aok:A3BBH6_11960 or aok:A3BBH6_27720 or aok:A3BBH6_01480

6. Glucokinase, EC 2.7.1.1, 2.7.1.2
   beta-D-Glucose + ATP <=> beta-D-Glucose 6-phosphate + ADP + H+  (cytosol)
   Genes: myl:C3E77_01360 or aok:A3BBH6_01370 or aok:A3BBH6_02090 or aok:A3BBH6_23520 or ctx:Clo1313_1831 or pasa:BAOM_3773 or aok:A3BBH6_14920

7. Glucose-6-Phosphate Isomerase, EC 5.1.3.15, 5.3.1.9
   D-glucose-6-phosphate <=> beta-D-Glucose 6-phosphate  (cytosol)
   Genes: aok:A3BBH6_07470

8. Glucose-6-Phosphate Isomerase, EC 5.3.1.9
   beta-D-Glucose 6-phosphate <=> D-fructose-6-phosphate  (cytosol)
   Genes: aok:A3BBH6_07470

9. Alpha-D-Glucose-1-Phosphate Phosphohydrolase, EC 3.1.3.10
   H2O + Glucose-1-phosphate => Phosphate + ALPHA-D-GLUCOSE  (cytosol)
   Genes: aok:A3BBH6_25090

10. ATP:alpha-D-glucose 6-phosphotransferase, EC 2.7.1.1, 2.7.1.2
   ATP + ALPHA-D-GLUCOSE <=> 6-O-phosphonato-alpha-D-glucopyranose + ADP + H+  (cytosol)
   Genes: myl:C3E77_01360 or aok:A3BBH6_01370 or aok:A3BBH6_02090 or aok:A3BBH6_23520 or ctx:Clo1313_1831 or pasa:BAOM_3773 or aok:A3BBH6_14920

11. RXN-6182, EC 5.3.1.9
   6-O-phosphonato-alpha-D-glucopyranose <=> 6-O-phosphonato-beta-D-fructofuranose  (cytosol)
   Genes: aok:A3BBH6_07470

12. 6-phosphofructokinase, EC 2.7.1.11
   ATP + 6-O-phosphonato-beta-D-fructofuranose <=> ADP + H+ + 1,6-di-O-phosphonato-beta-D-fructofuranose  (cytosol)
   Genes: aok:A3BBH6_04960 or aok:A3BBH6_25020

13. 1,6-Diphosphofructose aldolase, EC 4.1.2.13
   1,6-di-O-phosphonato-beta-D-fructofuranose <=> Glycerone-phosphate + Glyceraldehyde3-phosphate  (cytosol)
   Genes: aok:A3BBH6_28540 or aok:A3BBH6_16190

14. Triosephosphate Isomerase, EC 5.3.1.1
   Glyceraldehyde3-phosphate <=> Glycerone-phosphate  (cytosol)
   Genes: peo:AS203_08950 or aok:A3BBH6_09410

15. 3-phosphoglyceraldehyde dehydrogenase, EC 1.2.1.12, 1.2.1.59
   NAD + Phosphate + Glyceraldehyde3-phosphate <=> 1,3-Bisphospho-D-glycerate + NADH + H+  (cytosol)
   Genes: aok:A3BBH6_18960

16. 3-PGK, EC 2.7.2.3
   ATP + 3-Phosphoglycerate <=> ADP + 1,3-Bisphospho-D-glycerate  (cytosol)
   Genes: aok:A3BBH6_13150

17. Phosphoglucomutase, EC 5.4.2.2, 5.4.2.5
   Glucose-1-phosphate <=> D-glucose-6-phosphate  (cytosol)
   Genes: aok:A3BBH6_29230 or stur:STURON_00823

18. Enzyme N6-(Dihydrolipoyl)Lysine:Nad+ Oxidoreductase; Dihydrolipoyl Dehydrogenase, EC 1.8.1.4
   Dihydrolipoamide-E + NAD <=> Enzyme N6-(lipoyl)lysine + NADH + H+  (cytosol)
   Genes: aok:A3BBH6_29070

19. 2-Phospho-D-glycerate 2,3-phosphomutase, EC 5.4.2.1, 5.4.2.11, 5.4.2.12
   3-Phosphoglycerate <=> 2-Phospho-D-glycerate  (cytosol)
   Genes: aok:A3BBH6_25650 or aok:A3BBH6_28520

20. 14-3-2-protein, EC 4.2.1.11
   2-Phospho-D-glycerate <=> H2O + Phosphoenolpyruvate  (cytosol)
   Genes: aok:A3BBH6_17870

21. ATP:pyruvate 2-O-phosphotransferase, EC 2.7.1.40
   ADP + Phosphoenolpyruvate + H+ <=> ATP + Pyruvate  (cytosol)
   Genes: aok:A3BBH6_22610

22. pyruvate dehydrogenase E1 component alpha subunit, EC 1.2.4.1, 2.2.1.6, 4.1.1.1
   Pyruvate + TPP + H+ => CO2 + 2-Hydroxyethyl-ThPP  (cytosol)
   Genes: aok:A3BBH6_07990 or aok:A3BBH6_07980

23. ATP:oxaloacetate carboxy-lyase (transphosphorylating), EC 4.1.1.49
   ATP + Oxaloacetate <=> ADP + CO2 + Phosphoenolpyruvate  (cytosol)
   Genes: aok:A3BBH6_15280

Genes: myl:C3E77_01360, aok:A3BBH6_01370, aok:A3BBH6_02090, aok:A3BBH6_23520, ctx:Clo1313_1831, pasa:BAOM_3773, aok:A3BBH6_14920, aok:A3BBH6_07470, aok:A3BBH6_04650, mmp:MMP0802, pdn:HMPREF9137_1999, aok:A3BBH6_23230, aok:A3BBH6_11960, aok:A3BBH6_27720, aok:A3BBH6_01480, aok:A3BBH6_25090, ttz:FHG85_01890, aok:A3BBH6_28910, aok:A3BBH6_23560, aok:A3BBH6_23570, aok:A3BBH6_28900, aok:A3BBH6_22210, bana:BARAN1_1230, aok:A3BBH6_22610, rch:RUM_09930, aok:A3BBH6_06980, aok:A3BBH6_29230, stur:STURON_00823, aok:A3BBH6_07990, aok:A3BBH6_07980, aok:A3BBH6_18960, aok:A3BBH6_29070, peo:AS203_08950, aok:A3BBH6_09410, aok:A3BBH6_28540, aok:A3BBH6_16190, sld:T261_0279, aok:A3BBH6_25650, aok:A3BBH6_28520, aok:A3BBH6_17870, aok:A3BBH6_15280, aok:A3BBH6_04960, aok:A3BBH6_25020, aok:A3BBH6_13150